# Cardiolipin Biosynthesis CL(19:iso/16:1(9Z)/19:iso/16:1(9Z)) (SMP0668667)

Organism: Escherichia coli (strain SMS-3-5 / SECEC)
Category: Metabolite Pathway / Metabolic
Propagated by homology from SMP0631098

## Description
Phospholipids are membrane components in E. coli. The major phospholipids of E. coli are phosphatidylethanolamine, phosphatidylglycerol, and cardiolipin. All phospholipids contain sn-glycerol-3-phosphate esterified with fatty acids at the sn-1 and sn-2 positions. The reaction starts from a glycerone phosphate (dihydroxyacetone phosphate) produced in glycolysis. The glycerone phosphate is transformed into an sn-glycerol 3-phosphate (glycerol 3 phosphate) by NADPH-driven glycerol-3-phosphate dehydrogenase. sn-Glycerol 3-phosphate is transformed to a 1-acyl-sn-glycerol 3-phosphate (lysophosphatidic acid). This can be achieved by an sn-glycerol-3-phosphate acyltransferase that interacts either with a long-chain acyl-CoA or with an acyl-[acp]. The 1-acyl-sn-glycerol 3-phosphate is transformed into a 1,2-diacyl-sn-glycerol 3-phosphate (phosphatidic acid) through a 1-acylglycerol-3-phosphate O-acyltransferase. This compound is then converted into a CPD-diacylglycerol through a CTP phosphatidate cytididyltransferase. CPD-diacylglycerol can be transformed either into an L-1-phosphatidylserine or an L-1-phosphatidylglycerol-phosphate through a phosphatidylserine synthase or a phosphatidylglycerophosphate synthase, respectively. The L-1-phosphatidylserine transforms into L-1-phosphatidylethanolamine through a phosphatidylserine decarboxylase. On the other hand, L-1-phosphatidylglycerol-phosphate gets transformed into an L-1-phosphatidyl-glycerol through a phosphatidylglycerophosphatase. These 2 products combine to produce a cardiolipin and an ethanolamine. The L-1 phosphatidyl-glycerol can also interact with cardiolipin synthase resulting in a glycerol and a cardiolipin.

## References
PMID 18708504